PS_utrecht_gapfilled_RCH2-sucrose (NJPBioInfoProjects/bf768_final_project_psimiae_database): genome-scale metabolic model of an organism or community that the file does not name
File PS_utrecht_gapfilled_RCH2-sucrose.xml in the GitHub repository NJPBioInfoProjects/bf768_final_project_psimiae_database.

The model has 524 reactions, 516 metabolites and 178 genes. Metabolites by compartment: cytosol 441, extracellular space 75.
The model file names no subsystems; reactions are grouped by the subsystem or pathway that their identifiers have in BiGG, VMH, KEGG or MetaCyc, so a group may be only a fragment of its pathway.

Subsystems (reactions, genes):
- Exchange and demand reactions: 77, 0
- Transport: 30, 16
- Reactions with no subsystem: 27, 12
- Purine metabolism: 25, 11
- Transport, extracellular: 20, 13
- Pyrimidine metabolism: 20, 0
- Lipopolysaccharide biosynthesis: 18, 4
- Porphyrin and chlorophyll metabolism: 17, 4
- Fatty acid biosynthesis: 15, 11
- Glycerophospholipid metabolism: 13, 4
- Ubiquinone and other terpenoid-quinone biosynthesis: 13, 1
- Fatty Acid Degradation: 12, 40
- Glycolysis / Gluconeogenesis: 12, 9
- Lipopolysaccharide Biosynthesis / Recycling: 12, 1
- Pantothenate and CoA biosynthesis: 11, 2
- Transport, Inner Membrane: 9, 11
- Terpenoid backbone biosynthesis: 9, 0
- Inorganic Ion Transport and Metabolism: 8, 29
- Phenylalanine, tyrosine and tryptophan biosynthesis: 8, 0
- Glycine, serine and threonine metabolism: 7, 2
- Arginine and proline metabolism: 7, 0
- Lysine biosynthesis: 7, 2
- Pentose phosphate pathway: 7, 0
- Transport, Mitochondrial: 6, 0
- One carbon pool by folate: 6, 0
- Streptomycin biosynthesis: 5, 1
- Valine, leucine and isoleucine biosynthesis: 5, 0
- Histidine metabolism: 4, 0
- Alanine, aspartate and glutamate metabolism: 4, 0
- Cysteine and methionine metabolism: 4, 0
- Butanoate metabolism: 4, 0
- Transport, Nuclear: 3, 0
- Methane metabolism: 3, 0
- Cell Envelope Biosynthesis: 3, 4
- Transport, Vacuolar: 3, 1
- Sulfur metabolism: 3, 3
- D-Arginine and D-ornithine metabolism: 3, 0
- D-Glutamine and D-glutamate metabolism: 3, 0
- Fatty acid elongation: 3, 0
- Synthesis and degradation of ketone bodies: 3, 0
- Alternate Carbon Metabolism: 3, 0
- Glutathione metabolism: 3, 0
- Peptidoglycan biosynthesis: 3, 0
- Amino sugar and nucleotide sugar metabolism: 3, 0
- Nicotinate and nicotinamide metabolism: 3, 0
- Citric Acid Cycle: 3, 0
- Lysine degradation: 2, 13
- Folate biosynthesis: 2, 5
- Transport, Outer Membrane Porin: 2, 1
- Tryptophan metabolism: 2, 0
- biotin biosynthesis I: 2, 7
- Pyruvate metabolism: 2, 0
- Fatty Acid Metabolism: 2, 0
- beta-Alanine metabolism: 2, 0
- Lipid A-core biosynthesis (E. coli K-12): 2, 0
- Valine, leucine and isoleucine degradation: 2, 0
- Cofactor and Prosthetic Group Biosynthesis: 2, 0
- Riboflavin metabolism: 2, 0
- Carbon fixation in photosynthetic organisms: 2, 0
- aerobic respiration I (cytochrome c): 1, 4
- ATP biosynthesis: 1, 0
- (aminomethyl)phosphonate degradation: 1, 1
- Nitrogen metabolism: 1, 0
- arsenic detoxification (mammals): 1, 1
- 9-decynoate biosynthesis: 1, 4
- muropeptide degradation: 1, 1
- molybdenum cofactor biosynthesis: 1, 1
- L-lysine degradation VII: 1, 0
- iron reduction and absorption: 1, 0
- Thiamine metabolism: 1, 0
- Cofactor Metabolism: 1, 0
- Nucleotide Metabolism: 1, 0
- Valine, leucine, and isoleucine metabolism: 1, 0
- alliin metabolism: 1, 0
- Transport of unknown mechanism: 1, 0
- Glycerolipid metabolism: 1, 0
- nucleoside and nucleotide degradation (archaea): 1, 0
- superpathway of chorismate metabolism: 1, 0
- superpathway of branched chain amino acid biosynthesis: 1, 0
- NAD/NADH phosphorylation and dephosphorylation: 1, 0
- superpathway of (Kdo)2-lipid A biosynthesis: 1, 0
- D-Alanine metabolism: 1, 0
- L-lysine biosynthesis I: 1, 0
- Phenylalanine metabolism: 1, 0
- Vitamin B6 metabolism: 1, 0
- Threonine and Lysine Metabolism: 1, 0
- Alanine and Aspartate Metabolism: 1, 0
- Fatty acid activation: 1, 0
- Fatty acid oxidation: 1, 0
- Starch and sucrose metabolism: 1, 0

Biomass reaction GramNegativeBiomass auto biomass: 0.200831 L-Aspartate + 0.135407 GTP + 0.0127143 TTP + 0.00280616 Riboflavin + DNA replication + 0.00280616 Cl- + 0.00280616 FMN + 0.00280616 FAD + 0.0193237 dGTP + 0.00280616 BIOT + 0.00280616 Sulfate + 0.00280616 Ca2+ + 0.00280616 ACP + 0.00280616 Pyridoxal phosphate + 0.00280616 NADP + 0.219088 L-Glutamine + 0.00280616 Cu2+ + 0.00280616 Ubiquinone-8 + 0.00280616 fe3 + 0.00280616 5-Methyltetrahydrofolate + 0.120677 L-Tyrosine + 0.00280616 Putrescine + 0.00280616 2-Demethylmenaquinone 8 + 0.0250106 Bactoprenyl diphosphate + 0.352233 L-Valine + 0.00280616 K+ + 0.00280616 GSH + 0.00280616 Tetrahydrofolate + Protein biosynthesis + 0.241799 L-Isoleucine + 0.0841036 CTP + 0.00280616 UDP-N-acetylglucosamine + 0.0250106 Peptidoglycan polymer (n subunits) + 0.0311453 phosphatidylethanolamine dioctadecanoyl + 0.285438 L-Lysine + 0.00280616 Calomide + 0.00280616 Menaquinone 8 + 0.127801 L-Methionine + 0.00280616 NAD + 0.00280616 Mg + 0.0193237 dCTP + 0.00280616 Siroheme + 0.0311453 Stearoylcardiolipin (B. subtilis) + 0.200831 L-Asparagine + 0.211073 L-Threonine + 0.179456 L-Serine + 0.00280616 Spermidine + 0.00280616 Co2+ + 0.50987 Glycine + 0.0250106 core oligosaccharide lipid A + 0.154519 L-Phenylalanine + 0.427934 L-Alanine + 0.184355 L-Proline + 0.0792636 L-Histidine + 0.00280616 Mn2+ + 0.246697 L-Arginine + 0.00280616 S-Adenosyl-L-methionine + 0.0761465 L-Cysteine + 0.00280616 TPP + 0.00280616 10-Formyltetrahydrofolate + 0.0311453 Phosphatidylglycerol dioctadecanoyl + 0.00280616 CoA + 40.1102 ATP + 0.219088 L-Glutamate + RNA transcription + 0.00280616 Fe2+ + 0.0127143 dATP + 0.00280616 Heme + 0.0908319 UTP + 35.5403 H2O + 0.375389 L-Leucine + 0.0472019 L-Tryptophan + 0.00280616 Zn2+ => 40 H+ + 0.484594 PPi + 0.0250106 Peptidoglycan polymer (n-1 subunits) + 40 ADP + 0.00280616 apo-ACP + Biomass + 39.9972 Phosphate + 0.00280616 Dimethylbenzimidazole + 0.00280616 Cobinamide